A KEGG organism pathway
Organism: Desertifilum tharense (Prokaryotes > Bacteria > Cyanobacteriota > Desertifilum)
Derived from the reference map by orthology, which does not show that the pathway is active here.
Only part of this genome's gene assignments is listed here.

Reactions:
  Pyruvate => (S)-2-Acetolactate. (S)-2-Acetolactate + CO2 <=> 2 Pyruvate (R00226, EC 2.2.1.6). Catalysed by acetolactate synthase I/III small subunit: ilvN (BH720_023205).
  2-Oxobutanoate => (S)-2-Aceto-2-hydroxybutanoate. Pyruvate + 2-Oxobutanoate <=> (S)-2-Aceto-2-hydroxybutanoate + CO2 (R08648, EC 2.2.1.6). Catalysed by acetolactate synthase I/III small subunit: ilvN.
  L-Aspartate 4-semialdehyde => (2S,4S)-4-Hydroxy-2,3,4,5-tetrahydrodipicolinate. L-Aspartate 4-semialdehyde + Pyruvate <=> (2S,4S)-4-Hydroxy-2,3,4,5-tetrahydrodipicolinate + H2O (R10147, EC 4.3.3.7). Catalysed by 4-hydroxy-tetrahydrodipicolinate synthase: dapA (BH720_026605).
  (2S,4S)-4-Hydroxy-2,3,4,5-tetrahydrodipicolinate => 2,3,4,5-Tetrahydrodipicolinate. 2,3,4,5-Tetrahydrodipicolinate + NAD+ + H2O <=> (2S,4S)-4-Hydroxy-2,3,4,5-tetrahydrodipicolinate + NADH + H+ (R04198, EC 1.17.1.8). Catalysed by 4-hydroxy-tetrahydrodipicolinate reductase: dapB (BH720_021775).
  (2S,4S)-4-Hydroxy-2,3,4,5-tetrahydrodipicolinate => 2,3,4,5-Tetrahydrodipicolinate. 2,3,4,5-Tetrahydrodipicolinate + NADP+ + H2O <=> (2S,4S)-4-Hydroxy-2,3,4,5-tetrahydrodipicolinate + NADPH + H+ (R04199, EC 1.17.1.8). Catalysed by 4-hydroxy-tetrahydrodipicolinate reductase: dapB.
  LL-2,6-Diaminoheptanedioate <=> meso-2,6-Diaminoheptanedioate (R02735, EC 5.1.1.7). Catalysed by diaminopimelate epimerase: dapF (BH720_023930).
  N-Acetyl-L-glutamate => N-Acetyl-L-glutamate 5-phosphate. ATP + N-Acetyl-L-glutamate <=> ADP + N-Acetyl-L-glutamate 5-phosphate (R02649, EC 2.7.2.8). Catalysed by acetylglutamate kinase: argB (BH720_005295).
  N-Acetyl-L-glutamate 5-phosphate => N-Acetyl-L-glutamate 5-semialdehyde. N-Acetyl-L-glutamate 5-semialdehyde + Orthophosphate + NADP+ <=> N-Acetyl-L-glutamate 5-phosphate + NADPH + H+ (R03443, EC 1.2.1.38). Catalysed by N-acetyl-gamma-glutamyl-phosphate reductase: argC (BH720_016945).
  Phosphoenolpyruvate + D-Erythrose 4-phosphate => 2-Dehydro-3-deoxy-D-arabino-heptonate 7-phosphate. Phosphoenolpyruvate + D-Erythrose 4-phosphate + H2O <=> 2-Dehydro-3-deoxy-D-arabino-heptonate 7-phosphate + Orthophosphate (R01826, EC 2.5.1.54). Catalysed by 3-deoxy-7-phosphoheptulonate synthase: aroF (BH720_010165).
  2-Dehydro-3-deoxy-D-arabino-heptonate 7-phosphate => 3-Dehydroquinate. 2-Dehydro-3-deoxy-D-arabino-heptonate 7-phosphate <=> 3-Dehydroquinate + Orthophosphate (R03083, EC 4.2.3.4). Catalysed by 3-dehydroquinate synthase: aroB (BH720_025000).
  3-Dehydroquinate => 3-Dehydroshikimate. 3-Dehydroquinate <=> 3-Dehydroshikimate + H2O (R03084, EC 4.2.1.10). Catalysed by 3-dehydroquinate dehydratase II: aroQ (BH720_004730).
  Glycerone phosphate <=> D-Glyceraldehyde 3-phosphate. D-Glyceraldehyde 3-phosphate <=> Glycerone phosphate (R01015, EC 5.3.1.1). Catalysed by triosephosphate isomerase (TIM): tpiA (BH720_006555).
  D-Glyceraldehyde 3-phosphate <=> 3-Phospho-D-glyceroyl phosphate. D-Glyceraldehyde 3-phosphate + Orthophosphate + NAD+ <=> 3-Phospho-D-glyceroyl phosphate + NADH + H+ (R01061, EC 1.2.1.59). Catalysed by glyceraldehyde-3-phosphate dehydrogenase (NAD(P)+) (phosphorylating): BH720_000845.
  D-Glyceraldehyde 3-phosphate <=> 3-Phospho-D-glyceroyl phosphate. D-Glyceraldehyde 3-phosphate + Orthophosphate + NADP+ <=> 3-Phospho-D-glyceroyl phosphate + NADPH + H+ (R01063, EC 1.2.1.59). Catalysed by glyceraldehyde-3-phosphate dehydrogenase (NAD(P)+) (phosphorylating): BH720_000845.
  L-Threonine => 2-Oxobutanoate. L-Threonine <=> 2-Oxobutanoate + Ammonia (R00996, EC 4.3.1.19). Catalysed by threonine dehydratase: ilvA (BH720_002300).
  L-Methionine => S-Adenosyl-L-methionine. Orthophosphate + Diphosphate + S-Adenosyl-L-methionine <=> ATP + L-Methionine + H2O (R00177, EC 2.5.1.6). Catalysed by S-adenosylmethionine synthetase: metK (BH720_004315).
  Chorismate => Anthranilate. Chorismate + Ammonia <=> Anthranilate + Pyruvate + H2O (R00985, EC 4.1.3.27). Catalysed by anthranilate synthase component II: BH720_028275.
  Chorismate => Anthranilate. Chorismate + L-Glutamine <=> Anthranilate + Pyruvate + L-Glutamate (R00986, EC 4.1.3.27). Catalysed by anthranilate synthase component II: BH720_028275.
  Indoleglycerol phosphate => L-Tryptophan. L-Serine + Indoleglycerol phosphate <=> L-Tryptophan + D-Glyceraldehyde 3-phosphate + H2O (R02722, EC 4.2.1.20). Catalysed by tryptophan synthase alpha chain: trpA (BH720_020490).
  D-Erythrose 4-phosphate + D-Fructose 6-phosphate <=> Sedoheptulose 7-phosphate + D-Glyceraldehyde 3-phosphate. Sedoheptulose 7-phosphate + D-Glyceraldehyde 3-phosphate <=> D-Erythrose 4-phosphate + D-Fructose 6-phosphate (R08575, EC 2.2.1.2). Catalysed by transaldolase: tal (BH720_021430).
  O-Phospho-L-homoserine => L-Threonine. O-Phospho-L-homoserine + H2O <=> L-Threonine + Orthophosphate (R01466, EC 4.2.3.1). Catalysed by threonine synthase: thrC (BH720_016600).
  D-Fructose 1,6-bisphosphate <=> D-Glyceraldehyde 3-phosphate. D-Fructose 1,6-bisphosphate <=> Glycerone phosphate + D-Glyceraldehyde 3-phosphate (R01068, EC 4.1.2.13). Catalysed by fructose-bisphosphate aldolase, class II: fba (BH720_028195).
  D-erythro-3-Methylmalate => 2-Oxobutanoate. 2-Oxobutanoate + CO2 + NADH + H+ <=> D-erythro-3-Methylmalate + NAD+ (R00994, EC 1.1.1.85). Catalysed by 3-isopropylmalate dehydrogenase: leuB (BH720_022215).
  Chorismate <=> Prephenate (R01715, EC 5.4.99.5). Catalysed by chorismate mutase: aroH (BH720_007895).
  Citrate <=> Isocitrate (R01324, EC 4.2.1.3). Catalysed by aconitate hydratase 2 / 2-methylisocitrate dehydratase: acnB (BH720_021700).
  N-(5'-Phospho-D-1'-ribulosylformimino)-5-amino-1-(5''-phospho-D-ribosyl)-4-imidazolecarboxamide => D-erythro-1-(Imidazol-4-yl)glycerol 3-phosphate. N-(5'-Phospho-D-1'-ribulosylformimino)-5-amino-1-(5''-phospho-D-ribosyl)-4-imidazolecarboxamide + L-Glutamine <=> D-erythro-1-(Imidazol-4-yl)glycerol 3-phosphate + 1-(5'-Phosphoribosyl)-5-amino-4-imidazolecarboxamide + L-Glutamate (R04558, EC 4.3.2.10). Catalysed by imidazole glycerol-phosphate synthase subunit HisF: hisF (BH720_024420); imidazole glycerol-phosphate synthase subunit HisH: hisH (BH720_034035).
  (2R,3S)-3-Isopropylmalate => 4-Methyl-2-oxopentanoate. (2R,3S)-3-Isopropylmalate + NAD+ <=> 4-Methyl-2-oxopentanoate + CO2 + NADH + H+ (R10052, EC 1.1.1.85). Catalysed by 3-isopropylmalate dehydrogenase: leuB.
  L-Glutamate => L-Glutamine. ATP + L-Glutamate + Ammonia <=> ADP + Orthophosphate + L-Glutamine (R00253, EC 6.3.1.2). Catalysed by glutamine synthetase: glnA (BH720_004205).
  L-Serine => Pyruvate. L-Serine <=> Pyruvate + Ammonia (R00220, EC 4.3.1.19). Catalysed by threonine dehydratase: ilvA.
  L-Histidinol => L-Histidine. L-Histidinol + 2 NAD+ + H2O <=> L-Histidine + 2 NADH + 2 H+ (R01158, EC 1.1.1.23). Catalysed by histidinol dehydrogenase: hisD (BH720_011645).

Name of this pathway: Biosynthesis of amino acids - Desertifilum tharense
KEGG pathway dtb01230
Class: Pathway map

Modules complete in this genome:
  Citrate cycle, first carbon oxidation, oxaloacetate => 2-oxoglutarate (M00010)
